Pyruvate metabolism in Campylobacter fetus subsp. testudinum
Subsystem of 1507806.50 (emmamglass/PATHGENN), a genome-scale metabolic model of Campylobacter fetus subsp. testudinum. It holds 8 reactions and 10 genes.
The model file names no subsystems; reactions are grouped by the subsystem or pathway that their identifiers have in BiGG, VMH, KEGG or MetaCyc, so a group may be only a fragment of its pathway.
Gene identifiers with a prefix, such as camp:CFT03427_0071, appear to be sequence matches in KEGG and can belong to other species.

- 2-Oxopropanal + H2O + NAD <=> NADH + Pyruvate + 2 H+ in the cytosol. Aldehyde Dehydrogenase (EC 1.2.1.22, 1.2.1.23, 1.2.1.3), encoded by camp:CFT03427_0071.
- NTP + Pyruvate <=> NDP + Phosphoenolpyruvate + H+ in the cytosol. NTP:pyruvate O2-phosphotransferase (EC 2.7.1.40), encoded by camp:CFT03427_0633.
- 2 Cytochrome c3+ + L-Lactate <=> Pyruvate + 2 H+ + 2 Cytochrome c2+ in the cytosol. L-Lactate Dehydrogenase (Ferricytochrome) (EC 1.1.2.3), encoded by spiu:SPICUR_03650.
- NADP + L-Malate <=> NADPH + CO2 + Pyruvate in the cytosol. Malate Dehydrogenase (Oxaloacetate Decarboxylating) (Nadp+) (EC 1.1.1.40), encoded by camp:CFT03427_1517.
- L-Lactaldehyde + H2O + NAD <=> L-Lactate + NADH + 2 H+ in the cytosol. (S)-lactaldehyde:NAD+ oxidoreductase (EC 1.2.1.-, 1.2.1.21, 1.2.1.22), encoded by camp:CFT03427_0071.
- (R)-S-Lactoylglutathione + H2O <=> GSH + D-Lactate + H+ in the cytosol. Glyoxalase Ii (EC 3.1.2.6), encoded by camp:CFT03427_1056 or gmr:GmarT_49660 or haxi:HAALTHF_35130n or mcak:MCCS_05850.
- FAD + L-Malate <=> Oxaloacetate + FADH2 in the cytosol. (S)-Malate:(acceptor) oxidoreductase (EC 1.1.5.4), encoded by camp:CFT03427_0631.
- H2O + Acetylphosphate => Phosphate + Acetate + H+ in the cytosol. Acylphosphatase (EC 3.6.1.7), encoded by vao:FA707_03360.